Folate Metabolism in an organism or community that the file does not name
Subsystem of WT_bin_22_pep (JianfengLiu1/Biohydrogen_GEMs_iMeta), a genome-scale metabolic model of an organism or community that the file does not name. It holds 4 reactions and 3 genes.
The model file names no subsystems; reactions are grouped by the subsystem or pathway that their identifiers have in BiGG, VMH, KEGG or MetaCyc, so a group may be only a fragment of its pathway.

reaction | equation | compartment | EC | gene rule | PMID
Formyltetrahydrofolate deformylase | 10-Formyltetrahydrofolate + H2O → Formate + H+ + 5,6,7,8-Tetrahydrofolate | cytosol | 3.5.1.10 | WT_bin_22_GM000007 | -
Glycine Cleavage System | Glycine + NAD+ + 5,6,7,8-Tetrahydrofolate → CO2 + 5,10-Methylenetetrahydrofolate + NADH + Ammonium | cytosol | 1.4.4.2, 1.8.1.4, 2.1.2.10 | WT_bin_22_GM000152 | -
Methylenetetrahydrofolate dehydrogenase (NADP) | 5,10-Methylenetetrahydrofolate + NADP+ ⇌ 5,10-Methenyltetrahydrofolate + NADPH | cytosol | 1.5.1.5 | WT_bin_22_GM000446 | -
Methenyltetrahydrofolate cyclohydrolase | H2O + 5,10-Methenyltetrahydrofolate ⇌ 10-Formyltetrahydrofolate + H+ | cytosol | 1.5.1.15, 3.5.4.9 | WT_bin_22_GM000446 | -